filtered-Reactions.tbl (DriesClose/Validation-PaRMMoSaHN): L-homoserine biosynthesis
Organism: an organism or community that the file does not name
4 reactions and 3 genes.

1. ATP:L-aspartate 4-phosphotransferase, EC 2.7.2.4
   ATP + L-Aspartate <=> ADP + 4-Phospho-L-aspartate  (cytosol)
   Genes: NOEMGP_10365

2. L-Aspartate-4-semialdehyde:NADP+ oxidoreductase (phosphorylating), EC 1.2.1.11
   Phosphate + NADP + L-Aspartate4-semialdehyde <=> H+ + NADPH + 4-Phospho-L-aspartate  (cytosol)
   Genes: NOEMGP_01445

3. L-Homoserine:NAD+ oxidoreductase, EC 1.1.1.3
   H+ + NADH + L-Aspartate4-semialdehyde => NAD + L-Homoserine  (cytosol)
   Genes: NOEMGP_10370

4. L-Homoserine:NADP+ oxidoreductase, EC 1.1.1.3
   H+ + NADPH + L-Aspartate4-semialdehyde => NADP + L-Homoserine  (cytosol)
   Genes: NOEMGP_10370

Genes: NOEMGP_10365, NOEMGP_10370, NOEMGP_01445